Folate biosynthesis in Chlamydia caviae GPIC
Subsystem of KBase model GCF_000007605.1, a genome-scale metabolic model of Chlamydia caviae GPIC. It holds 9 reactions and 3 genes.
The model file names no subsystems; reactions are grouped by the subsystem or pathway that their identifiers have in BiGG, VMH, KEGG or MetaCyc, so a group may be only a fragment of its pathway.

1. Tetrahydrofolate:L-glutamate gamma-ligase (ADP-forming) (rxn00689_c0), EC 6.3.2.17
   ATP + L-Glutamate + Tetrahydrofolate -> ADP + Phosphate + H+ + THF-L-glutamate  (cytosol)
   Genes: CCA_RS05025
   KEGG R00942

2. 2-Amino-4-hydroxy-6-(erythro-1,2,3-trihydroxypropyl) dihydropteridine triphosphate phosphohydrolase (alkaline optimum) (rxn03167_c0), EC 3.1.3.1
   3 H2O + 7,8-Dihydroneopterin 3'-triphosphate -> 3 Phosphate + 3 H+ + Dihydroneopterin  (cytosol)
   KEGG R04620

3. 2-amino-4-hydroxy-6-(D-erythro-1,2,3-trihydroxypropyl)-7,8-dihydropteridine glycolaldehyde-lyase (rxn02504_c0), EC 4.1.2.25
   Dihydroneopterin <-> Glycolaldehyde + 6-hydroxymethyl dihydropterin  (cytosol)
   Genes: CCA_RS05040
   KEGG R03504

4. ATP:2-amino-4-hydroxy-6-hydroxymethyl-7,8-dihydropteridine 6'-pyrophosphotransferase (rxn02503_c0), EC 2.7.6.3
   ATP + 6-hydroxymethyl dihydropterin <-> AMP + H+ + 2-Amino-4-hydroxy-6-hydroxymethyl-7-8-dihydropteridinediphosphate  (cytosol)
   Genes: CCA_RS05035
   KEGG R03503

5. 2-amino-4-hydroxy-6-hydroxymethyl-7,8-dihydropteridine-diphosphate:4-aminobenzoate 2-amino-4-hydroxydihydropteridine-6-methenyltransferase (rxn02201_c0), EC 2.5.1.15
   ABEE + 2-Amino-4-hydroxy-6-hydroxymethyl-7-8-dihydropteridinediphosphate -> PPi + H+ + Dihydropteroate  (cytosol)
   Genes: CCA_RS05035
   KEGG R03067

6. 2-amino-4-hydroxy-6-hydroxymethyl-7,8-dihydropteridine:4-aminobenzoate 2-amino-4-hydroxydihydropteridine-6-methenyltransferase (rxn02200_c0), EC 2.5.1.15
   ABEE + 6-hydroxymethyl dihydropterin <-> H2O + Dihydropteroate  (cytosol)
   Genes: CCA_RS05035
   KEGG R03066

7. 7,8-dihydropteroate:L-glutamate ligase (ADP-forming) (rxn01603_c0), EC 6.3.2.12, 6.3.2.17
   ATP + L-Glutamate + Dihydropteroate -> ADP + Phosphate + H+ + Dihydrofolate  (cytosol)
   KEGG R02237

8. PABB (rxn03840_c0)
   NH3 + Chorismate -> H2O + ADC  (cytosol)
   KEGG R05552

9. 4-amino-4-deoxychorismate pyruvate-lyase (rxn03841_c0), EC 4.1.3.38
   ADC -> Pyruvate + H+ + ABEE  (cytosol)
   KEGG R05553

Genes: CCA_RS05035, CCA_RS05040, CCA_RS05025